One subsystem of EMBL GEMs Clostridium termitidis CT1112, a genome-scale metabolic model of Clostridium termitidis CT1112: 7 reactions and 10 genes.
The model file names no subsystems; reactions are grouped by the subsystem or pathway that their identifiers have in BiGG, VMH, KEGG or MetaCyc, so a group may be only a fragment of its pathway.

- Dihydroxyacetone phosphate → Methylglyoxal + Phosphate in the cytosol. Methylglyoxal synthase (EC 4.2.3.3), encoded by WP_004622866.1 or WP_004629349.1 or WP_027628178.1 (can also be spontaneous).
- H+ + Methylglyoxal + NADPH → Acetol + NADP+ in the cytosol. Aldose reductase (methylglyoxal) (EC 1.1.1.-), encoded by WP_004625785.1 or WP_004626504.1.
- H+ + Methylglyoxal + NADH → D-Lactaldehyde + NAD+ in the cytosol. D-Lactaldehyde:NAD+ 1-oxidoreductase (EC 1.1.1.79), encoded by WP_004630039.1.
- H+ + D-Lactaldehyde + NADH ⇌ (R)-Propane-1,2-diol + NAD+ in the cytosol. Lacaldehyde reductase (R-propane-1,2-diol forming) (EC 1.1.1.77), encoded by WP_004628133.1.
- H+ + Methylglyoxal + NADPH → L-Lactaldehyde + NADP+ in the cytosol. L-Lactaldehyde:NADP+ 1-oxidoreductase (EC 1.2.1.49), encoded by WP_004629968.1.
- Reduced glutathione + Methylglyoxal → (R)-S-Lactoylglutathione in the cytosol. Lactoylglutathione lyase (EC 4.4.1.5), encoded by WP_004624716.1.
- H2O + (R)-S-Lactoylglutathione → Reduced glutathione + H+ + D-Lactate in the cytosol. Hydroxyacylglutathione hydrolase (EC 3.1.2.6), encoded by WP_004623318.1.

Genes: WP_004625785.1, WP_004626504.1, WP_004623318.1, WP_004630039.1, WP_004629968.1, WP_004628133.1, WP_004624716.1, WP_004622866.1, WP_004629349.1, WP_027628178.1

Subsystem: Methylglyoxal Metabolism